# Cardiolipin Biosynthesis CL(12:0/15:0/i-17:0/23:0) (SMP0190553)

Organism: Homo sapiens
Category: Metabolite Pathway / Metabolic

## Description
Cardiolipin (CL) is an important component of the inner mitochondrial membrane where it constitutes about 20% of the total lipid composition. It is essential for the optimal function of numerous enzymes that are involved in mitochondrial energy metabolism (Wikipedia). Cardiolipin biosynthesis occurs mainly in the mitochondria, but there also exists an alternative synthesis route for CDP-diacylglycerol that takes place in the endoplasmic reticulum. This second route may supplement this pathway. All membrane-localized enzymes are coloured dark green in the image. First, dihydroxyacetone phosphate (or glycerone phosphate) from glycolysis is used by the cytosolic enzyme glycerol-3-phosphate dehydrogenase [NAD(+)] to synthesize sn-glycerol 3-phosphate. Second, the mitochondrial outer membrane enzyme glycerol-3-phosphate acyltransferase esterifies an acyl-group to the sn-1 position of sn-glycerol 3-phosphate to form 1-acyl-sn-glycerol 3-phosphate (lysophosphatidic acid or LPA). Third, the enzyme 1-acyl-sn-glycerol-3-phosphate acyltransferase converts LPA into phosphatidic acid (PA or 1,2-diacyl-sn-glycerol 3-phosphate) by esterifying an acyl-group to the sn-2 position of the glycerol backbone. PA is then transferred to the inner mitochondrial membrane to continue cardiolipin synthesis. Fourth, magnesium-dependent phosphatidate cytidylyltransferase catalyzes the conversion of PA into CDP-diacylglycerol. Fifth, CDP-diacylglycerol--glycerol-3-phosphate 3-phosphatidyltransferase synthesizes phosphatidylglycerophosphate (PGP). Sixth, phosphatidylglycerophosphatase and protein-tyrosine phosphatase dephosphorylates PGP to form phosphatidylglycerol (PG). Last, cardiolipin synthase catalyzes the synthesis of cardiolipin by transferring a phosphatidyl group from a second CDP-diacylglycerol to PG. It requires a divalent metal cation cofactor.

## References
PMID 16678169, PMID 21173190, PMID 22409430, PMID 18238778, PMID 24549054, PMID 7772607, PMID 14702039, PMID 17974005